4-hydroxymandelate degradation in an organism or community that the file does not name
Subsystem of NM10 (wtscott31/megasphaera-mjr8396c-gem), a genome-scale metabolic model of an organism or community that the file does not name. It holds 4 reactions and 1 gene.

1. 4-hydroxybenzaldehyde:NAD+ oxidoreductase (rxn00957_c0), EC 1.2.1.28
   H2O + NAD + p-Hydroxybenzaldehyde <=> 2 H+ + NADH + 4-Hydroxybenzoate  (cytosol)
   Genes: APHY01000022_1_105
   KEGG R01293; MetaNetX MNXR105209

2. 4-Hydroxybenzaldehyde:NADP+ oxidoreductase (rxn00958_c0), EC 1.2.1.96
   H2O + NADP + p-Hydroxybenzaldehyde <=> 2 H+ + NADPH + 4-Hydroxybenzoate  (cytosol)
   Genes: APHY01000022_1_105
   KEGG R01294; MetaNetX MNXR106904

3. 3-hydroxybenzaldehyde:NAD+ oxidoreductase (rxn07482_c0), EC 1.2.1.28
   H2O + NAD + 3-Hydroxybenzaldehyde <=> 2 H+ + NADH + 3-Hydroxybenzoate  (cytosol)
   Genes: APHY01000022_1_105
   KEGG R07667; MetaNetX MNXR111262

4. G6PDH1 (rxn10902_c0), EC 1.2.1.67
   NAD + D-glucose-6-phosphate => H+ + NADH + 6-phospho-D-glucono-1-5-lactone  (cytosol)
   Genes: APHY01000022_1_105
   KEGG R10520; MetaNetX MNXR99906